filtered-Reactions.tbl (DriesClose/Validation-PaRMMoSaHN): adenine and adenosine salvage II
Organism: an organism or community that the file does not name
4 reactions and 2 genes.

1. AMP:diphosphate phospho-D-ribosyltransferase, EC 2.4.2.7
   PRPP + Adenine => H+ + AMP + PPi  (cytosol)
   Genes: OCPOBL_10820

2. GMP:diphosphate 5-phospho-alpha-D-ribosyltransferase, EC 2.4.2.22
   PRPP + Guanine => H+ + PPi + GMP  (cytosol)
   Genes: OCPOBL_10820 or OCPOBL_27870

3. 1-(5'-Phosphoribosyl)-5-amino-4-imidazolecarboxamide:pyrophosphate phosphoribosyltransferase, EC 2.4.2.7
   PRPP + 5-Amino-4-imidazolecarboxyamide => H+ + PPi + AICAR  (cytosol)
   Genes: OCPOBL_10820

4. adenine phosphoribosyltransferase, EC 2.4.2.7
   H+ + PPi + AICAR <=> PRPP + C04051  (cytosol)
   Genes: OCPOBL_10820